One subsystem of AGORA 1.03 Methylobacterium radiotolerans JCM 2831, a genome-scale metabolic model of Methylobacterium radiotolerans JCM 2831: 16 reactions and 14 genes.

1. Cytosine Deaminase, EC 3.5.4.1
   cytosine + H2O + H+ => Ammonium + uracil  (cytosol)
   Genes: g.1428.peg.4846

2. dCTP aminohydrolase (dUMP-forming)
   dCTP + 2 H2O => dUMP + Ammonium + Diphosphate  (cytosol)
   Genes: g.1428.peg.3905

3. 5-Nucleotidase (dUMP), EC 3.1.3.5, 3.1.3.89
   dUMP + H2O => Deoxyuridine + phosphate  (cytosol)
   Genes: g.1428.peg.1186

4. Deoxycytidine Deaminase, EC 3.5.4.5
   Deoxycytidine + H2O + H+ => Deoxyuridine + Ammonium  (cytosol)
   Genes: g.1428.peg.3905 or g.1428.peg.3102

5. Dihydropyrimidinase (5, 6-Dihydrouracil), EC 3.5.2.2
   5,6-dihydrouracil + H2O => N-carbamoyl-beta-alaninate + H+  (cytosol)
   Genes: g.1428.peg.3260 or (g.1428.peg.3863 or g.1428.peg.4377)

6. B-Ureidopropionase, EC 3.5.1.6
   N-carbamoyl-beta-alaninate + H2O + 2 H+ => beta-alanine + CO2 + Ammonium  (cytosol)
   Genes: g.1428.peg.2309 or g.1428.peg.3213

7. Dihydropyrimidinase (Dihydrothymine), EC 3.5.2.2
   5,6-dihydrothymine + H2O => 3-Ureidoisobutyrate + H+  (cytosol)
   Genes: g.1428.peg.3260 or (g.1428.peg.3863 or g.1428.peg.4377)

8. Beta-Ureidopropionase (D-3-Amino-Isobutanoate Forming)
   3-Ureidoisobutyrate + H2O + 2 H+ => D-3-Amino-isobutanoate + CO2 + Ammonium  (cytosol)
   Genes: g.1428.peg.3213 or g.1428.peg.2309

9. DUTP Diphosphatase, EC 3.6.1.-, 3.6.1.23, 3.6.1.9
   dUTP + H2O => dUMP + H+ + Diphosphate  (cytosol)
   Genes: g.1428.peg.1234 or g.1428.peg.2463

10. 5-Methylcytosine aminohydrolase
   5-Methylcytosine + H2O + H+ => Ammonium + Thymine  (cytosol)
   Genes: g.1428.peg.4846

11. Thymidine Phosphorylase, EC 2.4.2.2, 2.4.2.4
   phosphate + Thymidine <=> 2-Deoxy-D-ribose 1-phosphate + Thymine  (cytosol)
   Genes: g.1428.peg.3307

12. 5-Nucleotidase (CMP), EC 3.1.3.5, 3.1.3.91
   CMP + H2O => Cytidine + phosphate  (cytosol)

13. Cytidine Deaminase, EC 3.5.4.5
   Cytidine + H2O + H+ => Ammonium + Uridine  (cytosol)
   Genes: g.1428.peg.3905 or g.1428.peg.3102

14. 5-Nucleotidase (dTMP), EC 3.1.3.35, 3.1.3.5, 3.1.3.89
   dTMP + H2O => phosphate + Thymidine  (cytosol)

15. P1,P4-Bis(5-nucleosyl)-tetraphosphate nucleotidohydrolase
   H2O + P1,P4-Bis(5-uridyl) tetraphosphate; UppppU <=> 2 H+ + UMP + UTP  (cytosol)
   Genes: g.1428.peg.1731 or g.1428.peg.3638

16. 5-Nucleotidase (UMP), EC 3.1.3.5
   H2O + UMP => phosphate + Uridine  (cytosol)

Subsystem: Pyrimidine catabolism